Nitrogen metabolism in Saccharomyces cerevisiae S288C
Subsystem of The Consensus Genome-Scale Metabolic Model of Yeast (hongzhonglu/digital_cell_course), a genome-scale metabolic model of Saccharomyces cerevisiae S288C. It holds 3 reactions.

1. bicarbonate formation (r_1664)
   CO2 + H2O ⇌ bicarbonate + H+  (mitochondrion)

2. bicarbonate formation (r_1665)
   CO2 + H2O ⇌ bicarbonate + H+  (nucleus)

3. bicarbonate formation (r_1668)
   CO2 + H2O ⇌ bicarbonate + H+  (extracellular)